2014_09_19_dead (marichards/methanococcus): Valine, leucine and isoleucine biosynthesis
Organism: an organism or community that the file does not name
14 reactions and 10 genes.
The model file names no subsystems; reactions are grouped by the subsystem or pathway that their identifiers have in BiGG, VMH, KEGG or MetaCyc, so a group may be only a fragment of its pathway.

1. 3-Carboxy-3-hydroxy-4-methylpentanoate 3-methyl-2-oxobutanoate-lyase (rxn00902_c0), EC 2.3.3.13, 4.1.3.12
   Acetyl-CoA + H2O + 3-Methyl-2-oxobutanoate → H + CoA + 2-Isopropylmalate  (cytosol)
   Genes: mmp1063

2. 2-Isopropylmalate hydro-lyase (rxn02789_c0), EC 4.2.1.33
   2-Isopropylmalate ⇌ H2O + 2-Isopropylmaleate  (cytosol)
   Genes: mmp0136 or mmp1149

3. 3-Isopropylmalate hydro-lyase (rxn02811_c0), EC 4.2.1.33
   3-Isopropylmalate ⇌ H2O + 2-Isopropylmaleate  (cytosol)
   Genes: mmp1149 and mmp0136

4. (R)-2,3-Dihydroxy-3-methylpentanoate hydro-lyase (rxn03437_c0), EC 4.2.1.9
   2_3-Dihydroxy-3-methylvalerate → H2O + 3MOP  (cytosol)
   Genes: mmp0318

5. 3-Isopropylmalate:NAD+ oxidoreductase (rxn03062_c0), EC 1.1.1.85
   NAD + 3-Isopropylmalate ⇌ H + NADH + 2-isopropyl-3-oxosuccinate  (cytosol)
   Genes: mmp0539

6. 2-Oxo-4-methyl-3-carboxypentanoate decarboxylation (rxn01208_c0)
   H + 2-isopropyl-3-oxosuccinate → CO2 + 4MOP  (cytosol)

7. (R)-2,3-Dihydroxy-3-methylpentanoate:NADP+ oxidoreductase (rxn03435_c0), EC 1.1.1.86
   NADP + 2_3-Dihydroxy-3-methylvalerate ⇌ H + NADPH + R-3-Hydroxy-3-methyl-2-oxopentanoate  (cytosol)
   Genes: mmp0654

8. (S)-2-Aceto-2-hydroxybutanoate:NADP+ oxidoreductase (isomerizing) (rxn03436_c0), EC 1.1.1.86, 5.4.99.3
   2-Aceto-2-hydroxybutanoate ⇌ R-3-Hydroxy-3-methyl-2-oxopentanoate  (cytosol)
   Genes: mmp0654

9. (R)-2,3-Dihydroxy-3-methylbutanoate:NADP+ oxidoreductase (rxn03068_c0), EC 1.1.1.86
   NADP + 2_3-Dihydroxy-isovalerate ⇌ H + NADPH + 2-Oxo-3-hydroxyisovalerate  (cytosol)
   Genes: mmp0654

10. Citramalate_synthase (rxn05109_c0), EC 2.3.3.-, 2.3.1.182
   Acetyl-CoA + H2O + Pyruvate → H + CoA + Citramalate  (cytosol)
   Genes: mmp1018

11. (R)-2-Methylmalate hydro-lyase (rxn02749_c0), EC 4.2.1.35
   Citramalate ⇌ H2O + Citraconate  (cytosol)
   Genes: mmp1149

12. Isopropylmalate_isomerase (rxn02751_c0)
   H2O + Citraconate ⇌ D-erythro-3-methylmalate  (cytosol)
   Genes: mmp1480

13. Methylmalate_dehydrogenase (rxn00735_c0), EC 1.1.1.85
   NAD + D-erythro-3-methylmalate ⇌ CO2 + NADH + 2-Oxobutyrate  (cytosol)
   Genes: mmp0539

14. 2-aceto-2-hydroxybutanoate synthase (rxn08043_c0), EC 4.1.3.18
   H + Pyruvate + 2-Oxobutyrate → CO2 + 2-Aceto-2-hydroxybutanoate  (cytosol)
   Genes: mmp0650 or mmp0651